Protein export - Proteus mirabilis HI4320
KEGG pathway pmr03060
Organism: Proteus mirabilis HI4320 (Prokaryotes > Bacteria > Enterobacteria > Proteus)
Genes are placed on KEGG's reference pathway by orthology. The organism may not use every step.
Class: Genetic Information Processing > Folding, sorting and degradation

[Genes]
  secY (PMI3275): preprotein translocase SecY subunit [K03076]
  secE (PMI2791): preprotein translocase SecE subunit [K03073]
  secG (PMI3415): protein-export membrane protein [K03075]
  secD (PMI0078): protein-export membrane protein SecD [K03072]
  secF (PMI0079): protein-export membrane protein SecF [K03074]
  yajC (PMI0077): putative preprotein translocase subunit [K03210]
  oxaA (PMI3128): inner membrane protein [K03217]
  secA (PMI2061): preprotein translocase SecA subunit [K03070; EC 7.4.2.8]
  secB (PMI3183): protein-export protein [K03071]
  secM (PMI2062): secretion monitor protein [K13301]
  ffh (PMI0382): signal recognition particle protein [K03106; EC 3.6.5.4]
  ftsY (PMI3605): cell division protein [K03110]
  tatA (PMI3539): sec-independent protein translocase [K03116]
  tatB (PMI3540): Sec-independent protein translocase [K03117]
  tatC (PMI3541): sec-independent protein translocase [K03118]
  lepB (PMI1889): signal peptidase I [K03100; EC 3.4.21.89]
  lspA (PMI0016): lipoprotein signal peptidase [K03101; EC 3.4.23.36]
